SRR9222232.asm1 (Gibbons-Lab/2021_microbiome_course_data): Transport, Outer Membrane
Organism: an organism or community that the file does not name
33 reactions.
The model file names no subsystems; reactions are grouped by the subsystem or pathway that their identifiers have in BiGG, VMH, KEGG or MetaCyc, so a group may be only a fragment of its pathway.

reaction | equation | compartment | EC | gene rule | PMID
1,4-alpha-D-glucan transport via diffusion (extracellular to periplasm) irreversible | 1,4-alpha-D-glucan [extracellular space] -> 1,4-alpha-D-glucan [periplasm] | several | 2.4.1.161 | - | -
2 5 diketo D gluconate transport via diffusion  extracellular to periplasm | 2,5-diketo-D-gluconate [extracellular space] <-> 2,5-diketo-D-gluconate [periplasm] | several | - | - | -
P-aminobenzoyl glutamate transport via diffusion (extracellular to periplasm) | 4-aminobenzoyl-glutamate [extracellular space] <-> 4-aminobenzoyl-glutamate [periplasm] | several | - | - | -
Ai2 transport, outer membrane | (2R,4S)-2-methyl-2,3,3,4-tetrahydroxytetrahydrofuran [extracellular space] <-> (2R,4S)-2-methyl-2,3,3,4-tetrahydroxytetrahydrofuran [periplasm] | several | - | - | -
L Alaninylhistidine transport via diffusion  extracellular to periplasm | L alaninylhistidine [extracellular space] <-> L alaninylhistidine [periplasm] | several | - | - | -
L Alaninylleucine transport via diffusion  extracellular to periplasm | L alaninylleucine [extracellular space] <-> L alaninylleucine [periplasm] | several | - | - | -
L Alaninylthreonine transport via diffusion  extracellular to periplasm | L alaninylthreonine [extracellular space] <-> L alaninylthreonine [periplasm] | several | - | - | -
L Alaninyltryptophan transport via diffusion  extracellular to periplasm | L alaninyltryptophan [extracellular space] <-> L alaninyltryptophan [periplasm] | several | - | - | -
Benzoate transport via diffusion (extracellular to periplasm) | Benzoate [extracellular space] <-> Benzoate [periplasm] | several | - | - | -
L Carnosine transport via diffusion  extracellular to periplasm | L-Carnosine [extracellular space] <-> L-Carnosine [periplasm] | several | - | - | -
Co transport via diffusion (extracellular to periplasm) | Carbon monoxide [extracellular space] <-> Carbon monoxide [periplasm] | several | - | none (spontaneous) | -
Creatine transport via diffusion  extracellular to periplasm | Creatine cytosol [extracellular space] <-> Creatine cytosol [periplasm] | several | - | - | -
FAD transport, outer membrane | Flavin adenine dinucleotide oxidized [periplasm] <-> Flavin adenine dinucleotide oxidized [extracellular space] | several | - | - | -
Ferric-dicitrate transport via ton system (extracellular) | Fe(III)dicitrate [extracellular space] + H+ [periplasm] -> Fe(III)dicitrate [periplasm] + H+ [cytosol] | several | - | - | -
Fe-enterobactin transport via ton system (extracellular) | Fe-enterobactin [extracellular space] + H+ [periplasm] -> Fe-enterobactin [periplasm] + H+ [cytosol] | several | - | - | -
FMN transport, outer membrane | FMN C17H19N4O9P [periplasm] <-> FMN C17H19N4O9P [extracellular space] | several | - | - | -
L Glycinylglutamine transport via diffusion  extracellular to periplasm | L glycinylglutamine [extracellular space] <-> L glycinylglutamine [periplasm] | several | - | - | -
L Histidinylglycine transport via diffusion  extracellular to periplasm | L glycinylglutamate [extracellular space] <-> L glycinylglutamate [periplasm] | several | - | - | -
L Glycinylglycine transport via diffusion  extracellular to periplasm | Glycylglycine [extracellular space] <-> Glycylglycine [periplasm] | several | - | - | -
L Glycinylmethionine transport via diffusion  extracellular to periplasm | L Glycinylmethionine [extracellular space] <-> L Glycinylmethionine [periplasm] | several | - | - | -
L GlyPhe transport via diffusion  extracellular to periplasm | Glycylphenylalanine [extracellular space] <-> Glycylphenylalanine [periplasm] | several | - | - | -
L Glycinylserine transport via diffusion  extracellular to periplasm | L glycinylserine [extracellular space] <-> L glycinylserine [periplasm] | several | - | - | -
Bicarbonate transport via diffusion (extracellular to periplasm) | Bicarbonate [extracellular space] <-> Bicarbonate [periplasm] | several | - | - | -
L Histidinylglycine transport via diffusion  extracellular to periplasm | L histidinylglycine [extracellular space] <-> L histidinylglycine [periplasm] | several | - | - | -
L Histidinylhistidine transport via diffusion  extracellular to periplasm | L histidinylhistidine [extracellular space] <-> L histidinylhistidine [periplasm] | several | - | - | -
Indole 3 acetate transport  exterior | Indole 3 acetate [periplasm] <-> Indole 3 acetate [extracellular space] | several | - | - | -
Leucylleucine transport via diffusion  extracellular to periplasm | Leucylleucine [extracellular space] <-> Leucylleucine [periplasm] | several | - | - | -
MaltoseMaltotriose transport via diffusion (extracellular to periplasm) irreversible | Maltose [extracellular space] -> Maltose [periplasm] | several | - | - | -
Cytosine transport in via diffusion | 5-Methylcytosine [extracellular space] <-> 5-Methylcytosine [periplasm] | several | - | - | -
Nitrogen exchange, diffusion (extra-organism to periplasm) | Nitrogen [extracellular space] <-> Nitrogen [periplasm] | several | - | - | -
Salmochelin S4 Fe III transport via ton system extracellular | H+ [periplasm] + Salmochelin-S4-Fe-III [extracellular space] -> H+ [cytosol] + Salmochelin-S4-Fe-III [periplasm] | several | - | - | -
Trinitrotoluene transport via diffusion  extracellular to periplasm  irreversible | 2 4 6 Trinitrotoluene [extracellular space] -> 2 4 6 Trinitrotoluene [periplasm] | several | - | - | -
Uridine transport via diffusion (extracellular to periplasm) | Uridine [extracellular space] <-> Uridine [periplasm] | several | - | - | -